Fructoselysine and Psicoselysine Degradation (SMP0479477)

Organism: Plesiomonas shigelloides 302-73
Category: Metabolite Pathway / Metabolic
Propagated by homology from SMP0002063

Summary:
Fructosamines are compounds that result from glycation reactions between a sugar and a primary amine, followed by isomerization via the Amadori rearrangement. In fructoselysine degradation, fructoselysine firstly converts to 1-[(5-Amino-5-carboxypentyl)amino]-1-deoxyfructose by protein frlC, and then 1-[(5-Amino-5-carboxypentyl)amino]-1-deoxyfructose is transformed to fructoselysine-6-phosphate by fructoselysine kinase which is powered by ATP. Fructoselysine-6-phosphate finally degrades to β-D-Glucose 6-phosphate and L-lysine by fructoselysine 6-phosphate deglycase.